AGORA2 Sarcina nov ERR1204026: Nucleotide interconversion
Organism: Sarcina nov ERR1204026
54 reactions and 25 genes.

- 2,3-cyclic UMP(1-) + H2O → 3-UMP(2-) + H+ in the cytosol. 2,3-Cyclic UMP 3-nucleotidohydrolase (EC 3.1.4.16), encoded by ERR1204026.contigs.RAST.CDS.1771 or ERR1204026.contigs.RAST.CDS.1772 or ERR1204026.contigs.RAST.CDS.1559.
- 2,3-Cyclic CMP + H2O → 3-cmp + H+ in the cytosol. 2,3-Cyclic CMP 3-nucleotidohydrolase (EC 3.1.4.16), encoded by ERR1204026.contigs.RAST.CDS.1771 or ERR1204026.contigs.RAST.CDS.1772 or ERR1204026.contigs.RAST.CDS.1559.
- 2,3-Cyclic AMP + H2O → 3-AMP(2-) + H+ in the cytosol. 2,3-Cyclic AMP 3-nucleotidohydrolase (EC 3.1.4.16), encoded by ERR1204026.contigs.RAST.CDS.1559 or ERR1204026.contigs.RAST.CDS.1772 or ERR1204026.contigs.RAST.CDS.1771.
- 2,3-Cyclic GMP + H2O → 3-GMP + H+ in the cytosol. 2,3-Cyclic GMP 3-nucleotidohydrolase (EC 3.1.4.16), encoded by ERR1204026.contigs.RAST.CDS.1771 or ERR1204026.contigs.RAST.CDS.1772 or ERR1204026.contigs.RAST.CDS.1559.
- AMP + ATP ⇌ 2 ADP in the cytosol. Adenylate Kinase (EC 2.7.4.3), encoded by ERR1204026.contigs.RAST.CDS.967.
- AMP + triphosphate(5-) ⇌ ADP + Diphosphate in the cytosol. adenylate kinase (Inorganic triphosphate) (EC 2.7.4.3), encoded by ERR1204026.contigs.RAST.CDS.967.
- ADPribose + H2O → AMP + 2 H+ + alpha-D-Ribose 5-phosphate in the cytosol. ADPribose Diphosphatase (EC 3.6.1.13), encoded by ERR1204026.contigs.RAST.CDS.1908.
- L-aspartate + GTP + IMP → N6-(1,2-Dicarboxyethyl)-AMP + GDP + 2 H+ + phosphate in the cytosol. Adenylosuccinate Synthase (EC 6.3.4.4), encoded by ERR1204026.contigs.RAST.CDS.169.
- H2O + adenosine 3,5-bismonophosphate(4-) → AMP + phosphate in the cytosol. 3, 5-Bisphosphate Nucleotidase (EC 3.1.3.7, 3.1.3.97), no gene assigned.
- ATP + Cytidine → ADP + CMP + H+ in the cytosol. ATPcytidine 5-Phosphotransferase (EC 2.7.1.213, 2.7.1.48), encoded by ERR1204026.contigs.RAST.CDS.1948 or ERR1204026.contigs.RAST.CDS.1453.
- Cytidine + GTP → CMP + GDP + H+ in the cytosol. cytidine kinase (GTP) (EC 2.7.1.213, 2.7.1.48), encoded by ERR1204026.contigs.RAST.CDS.1948 or ERR1204026.contigs.RAST.CDS.1453.
- ATP + CMP ⇌ ADP + CDP in the cytosol. Cytidylate Kinase (CMP) (EC 2.7.4.14, 2.7.4.25), encoded by ERR1204026.contigs.RAST.CDS.2779.
- ATP + CDP ⇌ ADP + CTP in the cytosol. Nucleoside-Diphosphate Kinase (ATP:CDP) (EC 2.7.4.6), encoded by ERR1204026.contigs.RAST.CDS.1751.
- CTP + Reduced thioredoxin → dCTP + H2O + Oxidized thioredoxin in the cytosol. ribonucleoside-triphosphate reductase (CTP) (EC 1.17.4.2), encoded by ERR1204026.contigs.RAST.CDS.783 or ERR1204026.contigs.RAST.CDS.2405.
- ATP + dCDP ⇌ ADP + dCTP in the cytosol. Nucleoside-Diphosphate Kinase (ATP:dCDP) (EC 2.7.4.6), encoded by ERR1204026.contigs.RAST.CDS.1751.
- CDP + Reduced thioredoxin → dCDP + H2O + Oxidized thioredoxin in the cytosol. Ribonucleoside-Diphosphate Reductase (CDP) (EC 1.17.4.1), encoded by ERR1204026.contigs.RAST.CDS.943 or ERR1204026.contigs.RAST.CDS.944.
- ATP + dCMP ⇌ ADP + dCDP in the cytosol. Cytidylate Kinase (dCMP) (EC 2.7.4.13, 2.7.4.14, 2.7.4.25), encoded by ERR1204026.contigs.RAST.CDS.2779.
- ATP + Deoxyuridine → ADP + dUMP + H+ in the cytosol. Deoxyuridine Kinase (ATP:Deoxyuridine) (EC 2.7.1.145, 2.7.1.21), encoded by ERR1204026.contigs.RAST.CDS.418.
- Deoxyuridine + phosphate ⇌ 2-Deoxy-D-ribose 1-phosphate + uracil in the cytosol. Deoxyuridine Phosphorylase (EC 2.4.2.1, 2.4.2.2, 2.4.2.3, 2.4.2.4), encoded by (ERR1204026.contigs.RAST.CDS.1347 or ERR1204026.contigs.RAST.CDS.1111 or ERR1204026.contigs.RAST.CDS.795) or ERR1204026.contigs.RAST.CDS.1911.
- H2O + IMP + NAD+ → H+ + NADH + Xanthosine 5-phosphate in the cytosol. IMP Dehydrogenase (EC 1.1.1.205), encoded by ERR1204026.contigs.RAST.CDS.856.
- ATP + L-glutamine + H2O + Xanthosine 5-phosphate → AMP + L-glutamate + GMP + 2 H+ + Diphosphate in the cytosol. GMP Synthase (EC 6.3.5.2), no gene assigned.
- ATP + GMP ⇌ ADP + GDP in the cytosol. Guanylate Kinase (GMP:ATP) (EC 2.7.4.8), encoded by ERR1204026.contigs.RAST.CDS.227 or ERR1204026.contigs.RAST.CDS.1970.
- dATP + GMP ⇌ dADP + GDP in the cytosol. guanylate kinase (GMPdATP) (EC 2.7.4.8), encoded by ERR1204026.contigs.RAST.CDS.1970 or ERR1204026.contigs.RAST.CDS.227.
- ATP + dADP ⇌ ADP + dATP in the cytosol. Nucleoside-Diphosphate Kinase (ATP:dADP) (EC 2.7.4.6), encoded by ERR1204026.contigs.RAST.CDS.1751.
- ATP + dAMP(2-) ⇌ ADP + dADP in the cytosol. ATP:AMP Phosphotransferase Ec:2.7.4.11, encoded by ERR1204026.contigs.RAST.CDS.967.
- GMP + H2O → Guanosine + phosphate in the cytosol. 5-Nucleotidase (GMP) (EC 3.1.3.5), encoded by ERR1204026.contigs.RAST.CDS.1771 or ERR1204026.contigs.RAST.CDS.1772.
- H2O + Xanthosine 5-phosphate → phosphate + xanthosine in the cytosol. 5-Nucleotidase (XMP) (EC 3.1.3.5), encoded by ERR1204026.contigs.RAST.CDS.1772 or ERR1204026.contigs.RAST.CDS.1771.
- phosphate + xanthosine ⇌ alpha-D-Ribose 1-phosphate + Xanthine in the cytosol. Purine-Nucleoside Phosphorylase (Xanthosine) (EC 2.4.2.-, 2.4.2.1), encoded by ERR1204026.contigs.RAST.CDS.795 or ERR1204026.contigs.RAST.CDS.1347 or ERR1204026.contigs.RAST.CDS.1111.
- Adenosine + phosphate ⇌ Adenine + alpha-D-Ribose 1-phosphate in the cytosol. Purine-Nucleoside Phosphorylase (Adenosine) (EC 2.4.2.1), encoded by ERR1204026.contigs.RAST.CDS.1111 or ERR1204026.contigs.RAST.CDS.1347 or ERR1204026.contigs.RAST.CDS.795.
- ATP + GDP ⇌ ADP + GTP in the cytosol. Nucleoside-Diphosphate Kinase (ATP:GDP) (EC 2.7.4.6), encoded by ERR1204026.contigs.RAST.CDS.1751.
- ATP + UDP ⇌ ADP + UTP in the cytosol. Nucleoside-Diphosphate Kinase (ATP:UDP) (EC 2.7.4.6), encoded by ERR1204026.contigs.RAST.CDS.1751.
- ATP + Ammonium + UTP → ADP + CTP + 2 H+ + phosphate in the cytosol. CTP Synthase (NH3) (EC 6.3.4.2), encoded by ERR1204026.contigs.RAST.CDS.414.
- Cytidine + UTP → CMP + H+ + UDP in the cytosol. UTPcytidine 5-phosphotransferase (EC 2.7.1.48), encoded by ERR1204026.contigs.RAST.CDS.1948 or ERR1204026.contigs.RAST.CDS.1453.
- Reduced thioredoxin + UTP → dUTP + H2O + Oxidized thioredoxin in the cytosol. ribonucleoside-triphosphate reductase (UTP) (EC 1.17.4.2), encoded by ERR1204026.contigs.RAST.CDS.2405 or ERR1204026.contigs.RAST.CDS.783.
- ATP + dUDP ⇌ ADP + dUTP in the cytosol. Nucleoside-Diphosphate Kinase (ATP:dUDP) (EC 2.7.4.6), encoded by ERR1204026.contigs.RAST.CDS.1751.
- AMP + H2O → Adenosine + phosphate in the cytosol. 5-Nucleotidase (AMP) (EC 3.1.3.5), encoded by ERR1204026.contigs.RAST.CDS.1772 or ERR1204026.contigs.RAST.CDS.1771.
- ADP + Reduced thioredoxin → dADP + H2O + Oxidized thioredoxin in the cytosol. Ribonucleoside-Diphosphate Reductase (ADP) (EC 1.17.4.1), encoded by ERR1204026.contigs.RAST.CDS.943 or ERR1204026.contigs.RAST.CDS.944.
- GDP + Reduced thioredoxin → dGDP + H2O + Oxidized thioredoxin in the cytosol. Ribonucleoside-Diphosphate Reductase (GDP) (EC 1.17.4.1), encoded by ERR1204026.contigs.RAST.CDS.943 or ERR1204026.contigs.RAST.CDS.944.
- ATP + dGMP ⇌ ADP + dGDP in the cytosol. Deoxyguanylate Kinase (dGMP:ATP) (EC 2.7.4.12, 2.7.4.13, 2.7.4.8), encoded by ERR1204026.contigs.RAST.CDS.227 or ERR1204026.contigs.RAST.CDS.1970.
- ATP + dGDP ⇌ ADP + dGTP in the cytosol. Nucleoside-Diphosphate Kinase (ATP:dGDP) (EC 2.7.4.6), encoded by ERR1204026.contigs.RAST.CDS.1751.
- Reduced thioredoxin + UDP → dUDP + H2O + Oxidized thioredoxin in the cytosol. Ribonucleoside-Diphosphate Reductase (UDP) (EC 1.17.4.1), encoded by ERR1204026.contigs.RAST.CDS.943 or ERR1204026.contigs.RAST.CDS.944.
- ATP + Reduced thioredoxin → dATP + H2O + Oxidized thioredoxin in the cytosol. ribonucleoside-triphosphate reductase (ATP) (EC 1.17.4.2), encoded by ERR1204026.contigs.RAST.CDS.783 or ERR1204026.contigs.RAST.CDS.2405.
- GTP + Reduced thioredoxin → dGTP + H2O + Oxidized thioredoxin in the cytosol. ribonucleoside-triphosphate reductase (GTP) (EC 1.17.4.2), encoded by ERR1204026.contigs.RAST.CDS.783 or ERR1204026.contigs.RAST.CDS.2405.
- ATP + Thymidine → ADP + dTMP + H+ in the cytosol. Thymidine Kinase (ATP:Thymidine) (EC 2.7.1.145, 2.7.1.21), encoded by ERR1204026.contigs.RAST.CDS.418.
- ATP + dTMP → ADP + dTDP in the cytosol. DTMP Kinase (EC 2.7.4.12, 2.7.4.13, 2.7.4.9), no gene assigned.
- ATP + dTDP ⇌ ADP + dTTP in the cytosol. Nucleoside-Diphosphate Kinase (ATP:dTDP) (EC 2.7.4.6), encoded by ERR1204026.contigs.RAST.CDS.1751.
- ATP + UMP ⇌ ADP + UDP in the cytosol. UMP Kinase (EC 2.7.4.14, 2.7.4.22, 2.7.4.4), no gene assigned.
- Cytidine + ITP(3-) → CMP + H+ + IDP(3-) in the cytosol. ITPcytidine 5-phosphotransferase (EC 2.7.4.14), encoded by ERR1204026.contigs.RAST.CDS.2779.
- ATP + IDP(3-) ⇌ ADP + ITP(3-) in the cytosol. Nucleoside-Diphosphate Kinase (ATP:IDP) (EC 2.7.4.6), encoded by ERR1204026.contigs.RAST.CDS.1751.
- 2-deoxyadenosine + H2O + H+ → Deoxyinosine + Ammonium in the cytosol. Deoxyadenosine Deaminase (EC 3.5.4.4), encoded by ERR1204026.contigs.RAST.CDS.784.
- ATP + 2-deoxyadenosine → ADP + dAMP(2-) + H+ in the cytosol. Deoxyadenosine Kinase (EC 2.7.1.145, 2.7.1.74, 2.7.1.76), encoded by ERR1204026.contigs.RAST.CDS.103 and ERR1204026.contigs.RAST.CDS.103.
- dAMP(2-) + H2O → 2-deoxyadenosine + phosphate in the cytosol. 5-Nucleotidase (dAMP) (EC 3.1.3.5, 3.1.3.89), encoded by ERR1204026.contigs.RAST.CDS.1772 or ERR1204026.contigs.RAST.CDS.1771.
- dGMP + H2O → Deoxyguanosine + phosphate in the cytosol. 5-Nucleotidase (dGMP) (EC 3.1.3.5, 3.1.3.89), encoded by ERR1204026.contigs.RAST.CDS.1772 or ERR1204026.contigs.RAST.CDS.1771.
- ATP + Deoxyguanosine → ADP + dGMP + H+ in the cytosol. ATP:Deoxyguanosine 5-Phosphotransferase (EC 2.7.1.113), encoded by ERR1204026.contigs.RAST.CDS.103 and ERR1204026.contigs.RAST.CDS.103.

Genes: ERR1204026.contigs.RAST.CDS.1771, ERR1204026.contigs.RAST.CDS.1772, ERR1204026.contigs.RAST.CDS.1559, ERR1204026.contigs.RAST.CDS.967, ERR1204026.contigs.RAST.CDS.1908, ERR1204026.contigs.RAST.CDS.169, ERR1204026.contigs.RAST.CDS.414, ERR1204026.contigs.RAST.CDS.1948, ERR1204026.contigs.RAST.CDS.1453, ERR1204026.contigs.RAST.CDS.2779, ERR1204026.contigs.RAST.CDS.784, ERR1204026.contigs.RAST.CDS.103, ERR1204026.contigs.RAST.CDS.227, ERR1204026.contigs.RAST.CDS.1970, ERR1204026.contigs.RAST.CDS.418, ERR1204026.contigs.RAST.CDS.1347, ERR1204026.contigs.RAST.CDS.1111, ERR1204026.contigs.RAST.CDS.795, ERR1204026.contigs.RAST.CDS.1911, ERR1204026.contigs.RAST.CDS.856, ERR1204026.contigs.RAST.CDS.1751, ERR1204026.contigs.RAST.CDS.943, ERR1204026.contigs.RAST.CDS.944, ERR1204026.contigs.RAST.CDS.783, ERR1204026.contigs.RAST.CDS.2405